Propanoate metabolism in Moraxella catarrhalis BBH18
Subsystem of 1236608.7 (emmamglass/PATHGENN), a genome-scale metabolic model of Moraxella catarrhalis BBH18. It holds 3 reactions and 3 genes.
The model file names no subsystems; reactions are grouped by the subsystem or pathway that their identifiers have in BiGG, VMH, KEGG or MetaCyc, so a group may be only a fragment of its pathway.
Identifiers like mct:MCR_1480 are KEGG genes, often of other species, which seem to stand in for this genome's matching genes.

1. PTAALT-RXN (rxn28107_c), EC 2.3.1.-, 2.3.1.222, 2.3.1.8
   Propionyl-CoA + Phosphate <=> Propionyl phosphate + CoA  (cytosol)
   Genes: mct:MCR_1480

2. ATP:propanoate phosphotransferase (rxn28091_c), EC 2.7.2.1, 2.7.2.15
   Propionate + ATP <=> ADP + Propionyl phosphate  (cytosol)
   Genes: mct:MCR_1481

3. 2-Methylisocitrate Dehydratase (rxn33789_c), EC 4.2.1.99
   cis-2-Methylaconitate + H2O <=> Methylisocitrate  (cytosol)
   Genes: mct:MCR_0394

Genes: mct:MCR_1480, mct:MCR_1481, mct:MCR_0394